Ureaplasma_parvum_serovar_3_ATCC_700970_SEED_model (yw595/SEED): Folate Biosynthesis
Organism: Ureaplasma parvum serovar 3
5 reactions and 3 genes.
The model file names no subsystems; reactions are grouped by the subsystem or pathway that their identifiers have in BiGG, VMH, KEGG or MetaCyc, so a group may be only a fragment of its pathway.

reaction | equation | compartment | EC | gene rule | PMID
rxn00907: 5,10-methylenetetrahydrofolate:NADP+ oxidoreductase | NADP + 5-10-Methylenetetrahydrofolate <-> NADPH + 5-10-Methenyltetrahydrofolate | cytosol | 1.5.1.5 | peg.341 | -
rxn01211: 5,10-Methenyltetrahydrofolate 5-hydrolase(decyclizing) | H2O + 5-10-Methenyltetrahydrofolate <-> H+ + 10-Formyltetrahydrofolate | cytosol | 6.3.4.3 | (peg.224) or (peg.341) | -
rxn00690: Formate:tetrahydrofolate ligase (ADP-forming) | ATP + Formate + Tetrahydrofolate <-> ADP + Phosphate + 10-Formyltetrahydrofolate | cytosol | 3.5.4.9 | peg.224 | -
rxn00686: 5,6,7,8-Tetrahydrofolate:NADP+ oxidoreductase | NADP + Tetrahydrofolate <-> NADPH + H+ + Dihydrofolate | cytosol | 1.5.1.3 | peg.115 | -
rxn01602: Dihydrofolate:NADP+ oxidoreductase | NADP + Dihydrofolate <-> NADPH + H+ + Folate | cytosol | 1.5.1.3 | peg.115 | -